MetaCyc:L-Ndelta-acetylornithine biosynthesis in an organism or community that the file does not name
Subsystem of Model Exported from COBRA Toolbox (emilpaulitz/PCM), a genome-scale metabolic model of an organism or community that the file does not name. It holds 3 reactions and 4 genes.

reaction | equation | compartment | EC | gene rule | PMID
(spontaneous) | L-glutamic <-> H2O, water + H+, proton + (S)-1-pyrroline-5-carboxylate | chloroplast | - | - | -
L-arginine amidinohydrolase | H2O, water + L-Arginine <-> L-Ornithine + Urea | chloroplast | 3.5.3.1 | lcl_NC_033797.1_prot_XP_020261722.1_2805 or lcl_NC_033797.1_prot_XP_020261723.1_2806 or lcl_NC_033797.1_prot_XP_020261724.1_2807 | -
L-ornithine:2-oxo-acid aminotransferase | alpha-Ketoglutarate, 2-Oxoglutarate + L-Ornithine + H+, proton <-> Glutamate + L-glutamic | chloroplast | 2.6.1.13 | lcl_NC_033798.1_prot_XP_020268369.1_9 | -

Genes: lcl_NC_033797.1_prot_XP_020261722.1_2805, lcl_NC_033797.1_prot_XP_020261723.1_2806, lcl_NC_033797.1_prot_XP_020261724.1_2807, lcl_NC_033798.1_prot_XP_020268369.1_9